output_orthofinder_from_UTI89 (PaulineGHG/aucomana): biotin biosynthesis from 8-amino-7-oxononanoate III
Organism: an organism or community that the file does not name
3 reactions and 3 genes.

- (7R,8S)-8-amino-7-(carboxyamino)nonanoate + ATP → dethiobiotin + phosphate + ADP + H+ in the cytosol. dethiobiotin synthetase, encoded by (ECIAI1_1643) or (ECIAI1_0813).
- S-adenosyl-L-methionine + a sulfurated + dethiobiotin + 2 a reduced [2Fe-2S] ferredoxin + H+ → an unsulfurated + 4,5-secobiotin + 5'-deoxyadenosine + L-methionine + 2 an oxidized [2Fe-2S] ferredoxin in the cytosol. biotin synthase, encoded by ECIAI1_0810.
- S-adenosyl-L-methionine + 4,5-secobiotin → biotin + 5'-deoxyadenosine + L-methionine + H+ in the cytosol. biotin synthase, encoded by ECIAI1_0810.